Pathway: Aminoacyl-tRNA biosynthesis - Chlamydia pneumoniae CWL029
KEGG pathway cpn00970
Organism: Chlamydia pneumoniae CWL029 (Prokaryotes > Bacteria > Chlamydiota > Chlamydia)
The steps and any description are KEGG's general ones. This genome's genes are matched to them by orthology.
Class: Genetic Information Processing > Translation

[Reactions]
L-Tyrosine => L-Tyrosyl-tRNA(Tyr). ATP + L-Tyrosine + tRNA(Tyr) <=> AMP + Diphosphate + L-Tyrosyl-tRNA(Tyr) (R02918, EC 6.1.1.1). Catalysed by tyrosyl-tRNA synthetase: tyrS (CPn_0361).
L-Alanine => L-Alanyl-tRNA. ATP + L-Alanine + tRNA(Ala) <=> AMP + Diphosphate + L-Alanyl-tRNA (R03038, EC 6.1.1.7). Catalysed by alanyl-tRNA synthetase: alaS (CPn_0892).
L-Arginine => L-Arginyl-tRNA(Arg). ATP + L-Arginine + tRNA(Arg) <=> AMP + Diphosphate + L-Arginyl-tRNA(Arg) (R03646, EC 6.1.1.19). Catalysed by arginyl-tRNA synthetase: argS (CPn_0570).
L-Asparaginyl-tRNA(Asn) => L-Aspartyl-tRNA(Asn). L-Asparaginyl-tRNA(Asn) + L-Glutamate + Orthophosphate + ADP <=> L-Aspartyl-tRNA(Asn) + L-Glutamine + ATP + H2O (R04212, EC 6.3.5.6). Catalysed by aspartyl-tRNA(Asn)/glutamyl-tRNA(Gln) amidotransferase subunit A: gatA (CPn_0003); aspartyl-tRNA(Asn)/glutamyl-tRNA(Gln) amidotransferase subunit B: gatB (CPn_0004); aspartyl-tRNA(Asn)/glutamyl-tRNA(Gln) amidotransferase subunit C: gatC (CPn_0002).
L-Cysteine => L-Cysteinyl-tRNA(Cys). ATP + L-Cysteine + tRNA(Cys) <=> AMP + Diphosphate + L-Cysteinyl-tRNA(Cys) (R03650, EC 6.1.1.16). Catalysed by cysteinyl-tRNA synthetase: cysS (CPn_0932).
Glutaminyl-tRNA => L-Glutamyl-tRNA(Gln). Glutaminyl-tRNA + L-Glutamate + Orthophosphate + ADP <=> L-Glutamyl-tRNA(Gln) + L-Glutamine + ATP + H2O (R03905, EC 6.3.5.7). Catalysed by aspartyl-tRNA(Asn)/glutamyl-tRNA(Gln) amidotransferase subunit A: gatA; aspartyl-tRNA(Asn)/glutamyl-tRNA(Gln) amidotransferase subunit B: gatB; aspartyl-tRNA(Asn)/glutamyl-tRNA(Gln) amidotransferase subunit C: gatC.
Glycine => Glycyl-tRNA(Gly). ATP + Glycine + tRNA(Gly) <=> AMP + Diphosphate + Glycyl-tRNA(Gly) (R03654, EC 6.1.1.14). Catalysed by glycyl-tRNA synthetase: glyQ (CPn_0946).
L-Histidine => L-Histidyl-tRNA(His). ATP + L-Histidine + tRNA(His) <=> AMP + Diphosphate + L-Histidyl-tRNA(His) (R03655, EC 6.1.1.21). Catalysed by histidyl-tRNA synthetase: hisS (CPn_0663).
L-Isoleucine => L-Isoleucyl-tRNA(Ile). ATP + L-Isoleucine + tRNA(Ile) <=> AMP + Diphosphate + L-Isoleucyl-tRNA(Ile) (R03656, EC 6.1.1.5). Catalysed by isoleucyl-tRNA synthetase: ileS (CPn_0109).
L-Leucine => L-Leucyl-tRNA. ATP + L-Leucine + tRNA(Leu) <=> AMP + Diphosphate + L-Leucyl-tRNA (R03657, EC 6.1.1.4). Catalysed by leucyl-tRNA synthetase: leuS (CPn_0153).
L-Lysine => L-Lysyl-tRNA. ATP + L-Lysine + tRNA(Lys) <=> AMP + Diphosphate + L-Lysyl-tRNA (R03658, EC 6.1.1.6). Catalysed by lysyl-tRNA synthetase, class II: lysS (CPn_0931).
L-Methionine => L-Methionyl-tRNA. ATP + L-Methionine + tRNA(Met) <=> AMP + Diphosphate + L-Methionyl-tRNA (R03659, EC 6.1.1.10). Catalysed by methionyl-tRNA synthetase: metG (CPn_0122).
L-Methionyl-tRNA + 10-Formyltetrahydrofolate <=> Tetrahydrofolate + N-Formylmethionyl-tRNA (R03940, EC 2.1.2.9). Catalysed by methionyl-tRNA formyltransferase: fmt (CPn_0649).
L-Phenylalanine => L-Phenylalanyl-tRNA(Phe). ATP + L-Phenylalanine + tRNA(Phe) <=> AMP + Diphosphate + L-Phenylalanyl-tRNA(Phe) (R03660, EC 6.1.1.20). Catalysed by phenylalanyl-tRNA synthetase alpha chain: pheS (CPn_0993); phenylalanyl-tRNA synthetase beta chain: pheT (CPn_0594).
L-Proline => L-Prolyl-tRNA(Pro). ATP + L-Proline + tRNA(Pro) <=> AMP + Diphosphate + L-Prolyl-tRNA(Pro) (R03661, EC 6.1.1.15). Catalysed by prolyl-tRNA synthetase: proS (CPn_0500).
L-Serine => L-Seryl-tRNA(Ser). ATP + L-Serine + tRNA(Ser) <=> AMP + Diphosphate + L-Seryl-tRNA(Ser) (R03662, EC 6.1.1.11). Catalysed by seryl-tRNA synthetase: serS (CPn_0870).
L-Threonine => L-Threonyl-tRNA(Thr). ATP + L-Threonine + tRNA(Thr) <=> AMP + Diphosphate + L-Threonyl-tRNA(Thr) (R03663, EC 6.1.1.3). Catalysed by threonyl-tRNA synthetase: thrS (CPn_0806).
L-Tryptophan => L-Tryptophanyl-tRNA(Trp). ATP + L-Tryptophan + tRNA(Trp) <=> AMP + Diphosphate + L-Tryptophanyl-tRNA(Trp) (R03664, EC 6.1.1.2). Catalysed by tryptophanyl-tRNA synthetase: trpS (CPn_0802).
L-Valine => L-Valyl-tRNA(Val). ATP + L-Valine + tRNA(Val) <=> AMP + Diphosphate + L-Valyl-tRNA(Val) (R03665, EC 6.1.1.9). Catalysed by valyl-tRNA synthetase: valS (CPn_0094).
L-Aspartate => L-Aspartyl-tRNA(Asp). tRNA(Asp) + L-Aspartate + ATP <=> L-Aspartyl-tRNA(Asp) + Diphosphate + AMP (R05577, EC 6.1.1.12). Catalysed by aspartyl-tRNA synthetase: aspS (CPn_0662).
L-Glutamate => L-Glutamyl-tRNA(Glu). tRNA(Glu) + L-Glutamate + ATP <=> L-Glutamyl-tRNA(Glu) + Diphosphate + AMP (R05578, EC 6.1.1.17). Catalysed by glutamyl-tRNA synthetase: gltX (CPn_0560).
L-Serine => L-Seryl-tRNA(Sec). ATP + L-Serine + tRNA(Sec) <=> AMP + Diphosphate + L-Seryl-tRNA(Sec) (R08218, EC 6.1.1.11). Catalysed by seryl-tRNA synthetase: serS.

[Other genes on the map]
CPn_t01: tRNA-Met [K14230]
CPn_t02: tRNA-Thr [K14234]
CPn_t03: tRNA-Trp [K14235]
CPn_t04: tRNA-Asn [K14220]
CPn_t05: tRNA-Met [K14230]
CPn_t06: tRNA-Met [K14230]
CPn_t07: tRNA-Ile [K14227]
CPn_t08: tRNA-Ala [K14218]
CPn_t09: tRNA-Tyr [K14236]
CPn_t10: tRNA-Thr [K14234]
CPn_t11: tRNA-Val [K14237]
CPn_t12: tRNA-Asp [K14221]
CPn_t13: tRNA-Pro [K14232]
CPn_t14: tRNA-Arg [K14219]
CPn_t15: tRNA Ser [K14233]
CPn_t16: tRNA-Phe [K14231]
CPn_t17: tRNA-Leu [K14228]
CPn_t18: tRNA-Arg [K14219]
CPn_t19: tRNA-Leu [K14228]
CPn_t20: tRNA Ser [K14233]
CPn_t21: tRNA-Leu [K14228]
CPn_t22: tRNA-Leu [K14228]
CPn_t23: tRNA-Gly [K14225]
CPn_t24: tRNA-Glu [K14224]
CPn_t25: tRNA-Lys [K14229]
CPn_t26: tRNA-Thr [K14234]
CPn_t27: tRNA-Arg [K14219]
CPn_t28: tRNA-Ala [K14218]
CPn_t29: tRNA-Pro [K14232]
CPn_t30: tRNA-Arg [K14219]
CPn_t31: tRNA-Gly [K14225]
CPn_t32: tRNA-His [K14226]
CPn_t33: tRNA-Cys [K14222]
CPn_t34: tRNA-Gln [K14223]
CPn_t35: tRNA-Val [K14237]
CPn_t36: tRNA-Ser [K14233]
CPn_t37: tRNA-Leu [K14228]

[Compounds on the reference map, across all species]
L-Glutamate; Glycine; L-Alanine; L-Lysine; L-Aspartate; L-Arginine; L-Glutamine; L-Serine; L-Methionine; L-Tryptophan; L-Phenylalanine; L-Tyrosine; L-Cysteine; Tetrahydrofolate; L-Leucine; L-Histidine; L-Proline; L-Asparagine; L-Valine; L-Threonine; 10-Formyltetrahydrofolate; L-Isoleucine; L-Alanyl-tRNA; O-Phospho-L-serine; L-Lysyl-tRNA; L-Leucyl-tRNA; L-Arginyl-tRNA(Arg); Glutaminyl-tRNA; Glycyl-tRNA(Gly); L-Methionyl-tRNA; L-Seryl-tRNA(Ser); L-Valyl-tRNA(Val); L-Prolyl-tRNA(Pro); L-Tyrosyl-tRNA(Tyr); L-Aspartyl-tRNA(Asp); L-Glutamyl-tRNA(Glu); L-Histidyl-tRNA(His); L-Threonyl-tRNA(Thr); L-Cysteinyl-tRNA(Cys); L-Isoleucyl-tRNA(Ile); N-Formylmethionyl-tRNA; L-Asparaginyl-tRNA(Asn); L-Phenylalanyl-tRNA(Phe); L-Tryptophanyl-tRNA(Trp); L-Glutamyl-tRNA(Gln); L-Aspartyl-tRNA(Asn); L-Seryl-tRNA(Sec); L-Selenocysteinyl-tRNA(Sec); L-Pyrrolysine; O-Phosphoseryl-tRNA(Sec); O-Phosphoseryl-tRNA(Cys); L-Pyrrolysyl-tRNA(Pyl)

[Related pathways]
Alanine, aspartate and glutamate metabolism; Glycine, serine and threonine metabolism; Cysteine and methionine metabolism; Valine, leucine and isoleucine biosynthesis; Lysine biosynthesis; Arginine and proline metabolism; Phenylalanine, tyrosine and tryptophan biosynthesis
